Lactobacillus backii strain TMW 1.1988 (Tjmoutinho/Lactobacillus): Transport
Organism: Loigolactobacillus backii
76 reactions and 59 genes.
The model file names no subsystems; reactions are grouped by the subsystem or pathway that their identifiers have in BiGG, VMH, KEGG or MetaCyc, so a group may be only a fragment of its pathway.

1. hydrogenase (ubiquinone-8: 2 protons) (rxn10118_c), EC 1.18.99.1
   2 H+ [cytosol] + H2 [cytosol] + Ubiquinone-8 [cytosol] -> 2 H+ [extracellular] + Ubiquinol-8 [cytosol]
   Genes: 375175_._19_._peg_._301

2. L-methionine R-oxide transport via ABC system (rxn05614_c)
   H2O [cytosol] + ATP [cytosol] + L-methionine R-oxide [extracellular] -> ADP [cytosol] + Phosphate [cytosol] + H+ [cytosol] + L-methionine R-oxide [cytosol]
   Genes: (375175_._19_._peg_._1237 or 375175_._19_._peg_._1988) and (375175_._19_._peg_._1238 or 375175_._19_._peg_._1990)

3. Lead (Pb+2) ABC transporter (rxn10344_c)
   H2O [cytosol] + ATP [cytosol] + Pb [cytosol] -> ADP [cytosol] + Phosphate [cytosol] + H+ [cytosol] + Pb [extracellular]
   Genes: 375175_._19_._peg_._137 or 375175_._19_._peg_._1823 or 375175_._19_._peg_._2564 or 375175_._19_._peg_._2588

4. glycine transport in/out via proton symport (rxn05582_c), EC 2.A.3.1.-
   Glycine [extracellular] + H+ [extracellular] <-> Glycine [cytosol] + H+ [cytosol]
   Genes: 375175_._19_._peg_._1311 or 375175_._19_._peg_._2006

5. salicin transport via PEP:Pyr PTS (rxn05647_c)
   Phosphoenolpyruvate [cytosol] + Salicin [extracellular] <-> Pyruvate [cytosol] + Salicin-6P [cytosol]
   Genes: 375175_._19_._peg_._1493 and 375175_._19_._peg_._2293 and 375175_._19_._peg_._2293 and 375175_._19_._peg_._2293

6. D-glucosamine transport via PEP:Pyr PTS (rxn05569_c)
   Phosphoenolpyruvate [cytosol] + GLUM [extracellular] <-> Pyruvate [cytosol] + D-Glucosamine phosphate [cytosol]
   Genes: 375175_._19_._peg_._1493

7. D-fructose transport via PEP:Pyr PTS (rxn05560_c)
   Phosphoenolpyruvate [cytosol] + D-Fructose [extracellular] <-> Pyruvate [cytosol] + D-fructose-1-phosphate [cytosol]
   Genes: 375175_._19_._peg_._1039 and 375175_._19_._peg_._1039 and 375175_._19_._peg_._1039 and 375175_._19_._peg_._1493

8. mannitol transport via PEP:Pyr PTS (rxn05617_c)
   Phosphoenolpyruvate [cytosol] + D-Mannitol [extracellular] <-> Pyruvate [cytosol] + D-mannitol-1-phosphate [cytosol]
   Genes: 375175_._19_._peg_._1493 and 375175_._19_._peg_._91 and 375175_._19_._peg_._91 and 375175_._19_._peg_._93

9. maltose transport via PEP:Pyr PTS (rxn05607_c)
   Phosphoenolpyruvate [cytosol] + Maltose [extracellular] <-> Pyruvate [cytosol] + maltose-6-phosphate [cytosol]
   Genes: 375175_._19_._peg_._1493

10. sucrose transport via PEP:Pyr PTS (rxn05655_c)
   Phosphoenolpyruvate [cytosol] + Sucrose [extracellular] <-> Pyruvate [cytosol] + 6-Phosphosucrose [cytosol]
   Genes: 375175_._19_._peg_._1493

11. Galactitol transport via PEP:Pyr PTS (rxn05567_c)
   Phosphoenolpyruvate [cytosol] + Dulcose [extracellular] <-> Pyruvate [cytosol] + Galactitol 1-phosphate [cytosol]
   Genes: 375175_._19_._peg_._1493

12. N-Acetyl-D-glucosamine transport via PEP:Pyr PTS (rxn05485_c)
   Phosphoenolpyruvate [cytosol] + N-Acetyl-D-glucosamine [extracellular] <-> Pyruvate [cytosol] + N-Acetyl-D-glucosamine 6-phosphate [cytosol]
   Genes: (375175_._19_._peg_._2158 or 375175_._19_._peg_._2290) and (375175_._19_._peg_._2158 or 375175_._19_._peg_._2290) and 375175_._19_._peg_._1493

13. arbutin transport via PEP:Pyr PTS (rxn05501_c)
   Phosphoenolpyruvate [cytosol] + Ursin [extracellular] <-> Pyruvate [cytosol] + Arbutin-6P [cytosol]
   Genes: 375175_._19_._peg_._1493 and 375175_._19_._peg_._2293 and 375175_._19_._peg_._2293 and 375175_._19_._peg_._2293

14. D-sorbitol transport via PEP:Pyr PTS (rxn10184_c)
   Phosphoenolpyruvate [cytosol] + Sorbitol [extracellular] <-> Pyruvate [cytosol] + Sorbitol 6-phosphate [cytosol]
   Genes: 375175_._19_._peg_._1493 and 375175_._19_._peg_._2025

15. D-mannose transport via PEP:Pyr PTS (rxn05610_c)
   Phosphoenolpyruvate [cytosol] + D-Mannose [extracellular] <-> Pyruvate [cytosol] + D-mannose-6-phosphate [cytosol]
   Genes: 375175_._19_._peg_._292 or ((375175_._19_._peg_._288 or 375175_._19_._peg_._289 or 375175_._19_._peg_._290) and (375175_._19_._peg_._288 or 375175_._19_._peg_._289 or 375175_._19_._peg_._290) and 375175_._19_._peg_._1493 and 375175_._19_._peg_._291)

16. D-glucose transport via PEP:Pyr PTS (rxn05226_c)
   D-Glucose [extracellular] + Phosphoenolpyruvate [cytosol] <-> Pyruvate [cytosol] + D-glucose-6-phosphate [cytosol]
   Genes: 375175_._19_._peg_._1493

17. trehalose transport via PEP:Pyr PTS (rxn02005_c)
   Phosphoenolpyruvate [cytosol] + TRHL [extracellular] <-> Pyruvate [cytosol] + Trehalose 6-phosphate [cytosol]
   Genes: 375175_._19_._peg_._1493

18. cellobiose transport via PEP:Pyr PTS (rxn05518_c)
   Phosphoenolpyruvate [cytosol] + CELB [extracellular] <-> Pyruvate [cytosol] + cellobiose 6-phoshate [cytosol]
   Genes: 375175_._19_._peg_._2185 and 375175_._19_._peg_._60

19. Cadmium-translocating P-type ATPase (rxn05516_c), EC 3.6.3.3, 3.6.3.46, 3.A.3.-.-
   H2O [cytosol] + ATP [cytosol] + Cd2+ [cytosol] -> ADP [cytosol] + Phosphate [cytosol] + H+ [cytosol] + Cd2+ [extracellular]
   Genes: 375175_._19_._peg_._137 or 375175_._19_._peg_._1823 or 375175_._19_._peg_._2564 or 375175_._19_._peg_._2588

20. H2Ot5 (rxn05319_c)
   H2O [cytosol] -> H2O [extracellular]

21. Ammonia transport via diffusion (rxn05466_c)
   NH3 [extracellular] <-> NH3 [cytosol]
   Genes: 375175_._19_._peg_._2130

22. iron (II) transport via ABC system (rxn05555_c)
   H2O [cytosol] + ATP [cytosol] + Fe2+ [extracellular] -> ADP [cytosol] + Phosphate [cytosol] + H+ [cytosol] + Fe2+ [cytosol]
   Genes: 375175_._19_._peg_._2287 or 375175_._19_._peg_._2288

23. phosphate-transporting ATPase (rxn05145_c), EC 3.6.3.27, 3.A.1.7.-, 7.3.2.1
   H2O [cytosol] + ATP [cytosol] + Phosphate [extracellular] <-> ADP [cytosol] + 2 Phosphate [cytosol] + H+ [cytosol]
   Genes: (375175_._19_._peg_._1378 or 375175_._19_._peg_._1379) and 375175_._19_._peg_._1380 and 375175_._19_._peg_._1381 and 375175_._19_._peg_._1382

24. nonpolar-amino-acid-transporting ATPase (rxn05219_c), EC 3.6.3.22
   H2O [cytosol] + ATP [cytosol] + L-Methionine [extracellular] -> ADP [cytosol] + Phosphate [cytosol] + L-Methionine [cytosol] + H+ [cytosol]
   Genes: (375175_._19_._peg_._1237 or 375175_._19_._peg_._1988) and (375175_._19_._peg_._1238 or 375175_._19_._peg_._1990)

25. cytochrome oxidase bo3 (ubiquinol-8: 2.5 protons) (rxn10113_c)
   0.5 O2 [cytosol] + 2.5 H+ [cytosol] + Ubiquinol-8 [cytosol] -> H2O [cytosol] + 2.5 H+ [extracellular] + Ubiquinone-8 [cytosol]
   Genes: 375175_._19_._peg_._301 and 375175_._19_._peg_._302

26. Choline ABC transport (rxn05184_c)
   H2O [cytosol] + ATP [cytosol] + Choline sulfate [extracellular] -> ADP [cytosol] + Phosphate [cytosol] + H+ [cytosol] + Choline sulfate [cytosol]
   Genes: 375175_._19_._peg_._2189

27. zinc transport via ABC system (rxn05150_c), EC 3.A.1.15.-, 7.2.2.s
   H2O [cytosol] + ATP [cytosol] + Zn2+ [extracellular] -> ADP [cytosol] + Phosphate [cytosol] + Zn2+ [cytosol] + H+ [cytosol]
   Genes: 375175_._19_._peg_._2265

28. choline transport via ABC system (rxn05159_c)
   H2O [cytosol] + ATP [cytosol] + Choline [extracellular] -> ADP [cytosol] + Phosphate [cytosol] + H+ [cytosol] + Choline [cytosol]
   Genes: 375175_._19_._peg_._2189

29. D-serine transport via proton symport (rxn05649_c), EC 2.A.3.1.-
   H+ [extracellular] + D-Serine [extracellular] <-> H+ [cytosol] + D-Serine [cytosol]
   Genes: 375175_._19_._peg_._1311 or 375175_._19_._peg_._2006

30. SERt2 (rxn05307_c), EC 2.A.42.-.-
   L-Serine [extracellular] + H+ [extracellular] <-> L-Serine [cytosol] + H+ [cytosol]
   Genes: 375175_._19_._peg_._1311 or 375175_._19_._peg_._2006

31. D-methionine transport via ABC system (rxn05183_c), EC 7.4.2.j
   H2O [cytosol] + ATP [cytosol] + D-Methionine [extracellular] -> ADP [cytosol] + Phosphate [cytosol] + H+ [cytosol] + D-Methionine [cytosol]
   Genes: (375175_._19_._peg_._1237 or 375175_._19_._peg_._1988) and (375175_._19_._peg_._1238 or 375175_._19_._peg_._1990)

32. Aspartate-H+ symport (rxn05217_c)
   L-Aspartate [extracellular] + H+ [extracellular] <-> L-Aspartate [cytosol] + H+ [cytosol]
   Genes: 375175_._19_._peg_._537

33. Butyro-betaine ABC transport (rxn05193_c)
   H2O [cytosol] + ATP [cytosol] + Butyro-betaine [extracellular] -> ADP [cytosol] + Phosphate [cytosol] + H+ [cytosol] + Butyro-betaine [cytosol]
   Genes: 375175_._19_._peg_._2420 and 375175_._19_._peg_._2420 and 375175_._19_._peg_._2421

34. Xanthine ion-coupled transport (rxn05202_c), EC 2.A.40.-.-
   H+ [extracellular] + XAN [extracellular] <-> H+ [cytosol] + XAN [cytosol]
   Genes: 375175_._19_._peg_._168

35. riboflavin transport in via proton symport (rxn05645_c)
   H+ [extracellular] + Riboflavin [extracellular] <-> H+ [cytosol] + Riboflavin [cytosol]
   Genes: 375175_._19_._peg_._2233

36. D-alanine transport via proton symport (rxn05494_c), EC 2.A.3.1.-
   H+ [extracellular] + D-Alanine [extracellular] <-> H+ [cytosol] + D-Alanine [cytosol]
   Genes: (375175_._19_._peg_._1311 or 375175_._19_._peg_._2006) or (375175_._19_._peg_._1311 or 375175_._19_._peg_._2006)

37. L-lysine reversible transport via proton symport (rxn09674_c)
   L-Lysine [extracellular] + H+ [extracellular] <-> L-Lysine [cytosol] + H+ [cytosol]
   Genes: 375175_._19_._peg_._1587

38. Glycine betaine transport via ABC system (rxn05181_c), EC 3.A.1.12.-
   H2O [cytosol] + ATP [cytosol] + BET [extracellular] -> ADP [cytosol] + Phosphate [cytosol] + H+ [cytosol] + BET [cytosol]
   Genes: (375175_._19_._peg_._2420 and 375175_._19_._peg_._2420 and 375175_._19_._peg_._2421) or 375175_._19_._peg_._2421

39. ATP phosphohydrolase (ferric-ion-transporting) (rxn05195_c), EC 3.6.3.30, 7.2.2.e
   H2O [cytosol] + ATP [cytosol] + fe3 [extracellular] -> ADP [cytosol] + Phosphate [cytosol] + H+ [cytosol] + fe3 [cytosol]

40. Proton sodium antiport (rxn05209_c)
   H+ [cytosol] + Na+ [extracellular] <-> H+ [extracellular] + Na+ [cytosol]
   Genes: 375175_._19_._peg_._2356 or (375175_._19_._peg_._1333 or 375175_._19_._peg_._300) or (375175_._19_._peg_._1333 or 375175_._19_._peg_._300)

41. manganese transport in via proton symport (rxn05618_c), EC 2.A.55.-.-
   Mn2+ [extracellular] + H+ [extracellular] -> Mn2+ [cytosol] + H+ [cytosol]
   Genes: 375175_._19_._peg_._126 or 375175_._19_._peg_._127 or 375175_._19_._peg_._1840

42. cobalt transport in/out via permease (no H+) (rxn10474_c)
   Co2+ [cytosol] <-> Co2+ [extracellular]
   Genes: 375175_._19_._peg_._1111 or 375175_._19_._peg_._128

43. arsenobetaine transport in via ABC system (rxn05504_c)
   H2O [cytosol] + ATP [cytosol] + ARSENOBETAINE [extracellular] -> ADP [cytosol] + Phosphate [cytosol] + H+ [cytosol] + ARSENOBETAINE [cytosol]
   Genes: 375175_._19_._peg_._2420 and 375175_._19_._peg_._2420 and 375175_._19_._peg_._2421

44. L-methionine S-oxide transport via ABC system (rxn05613_c)
   H2O [cytosol] + ATP [cytosol] + L-Methionine S-oxide [extracellular] -> ADP [cytosol] + Phosphate [cytosol] + H+ [cytosol] + L-Methionine S-oxide [cytosol]
   Genes: (375175_._19_._peg_._1237 or 375175_._19_._peg_._1988) and (375175_._19_._peg_._1238 or 375175_._19_._peg_._1990)

45. Mercury (Hg+2) ABC transporter (rxn10343_c)
   H2O [cytosol] + ATP [cytosol] + Hg2+ [cytosol] -> ADP [cytosol] + Phosphate [cytosol] + H+ [cytosol] + Hg2+ [extracellular]
   Genes: 375175_._19_._peg_._137 or 375175_._19_._peg_._1823 or 375175_._19_._peg_._2564 or 375175_._19_._peg_._2588

46. cytochrome oxidase bd (menaquinol-8: 2 protons) (rxn10806_c)
   0.5 O2 [cytosol] + 2 H+ [cytosol] + Menaquinol 8 [cytosol] -> H2O [cytosol] + 2 H+ [extracellular] + Menaquinone 8 [cytosol]
   Genes: 375175_._19_._peg_._301 or 375175_._19_._peg_._302

47. GLUt2 (rxn05297_c)
   L-Glutamate [extracellular] + H+ [extracellular] <-> L-Glutamate [cytosol] + H+ [cytosol]
   Genes: 375175_._19_._peg_._537

48. Hypoxanthine ion-coupled transport (rxn05201_c)
   H+ [extracellular] + HYXN [extracellular] <-> H+ [cytosol] + HYXN [cytosol]
   Genes: 375175_._19_._peg_._1518 or 375175_._19_._peg_._1939

49. Crotono-betaine ABC transport (rxn05192_c)
   H2O [cytosol] + ATP [cytosol] + crotonobetaine [extracellular] -> ADP [cytosol] + Phosphate [cytosol] + H+ [cytosol] + crotonobetaine [cytosol]
   Genes: 375175_._19_._peg_._2420 and 375175_._19_._peg_._2420 and 375175_._19_._peg_._2421

50. Biotin ABC transporter (rxn05223_c)
   H2O [cytosol] + ATP [cytosol] + BIOT [extracellular] -> ADP [cytosol] + Phosphate [cytosol] + H+ [cytosol] + BIOT [cytosol]
   Genes: 375175_._19_._peg_._2514 or 375175_._19_._peg_._2595 or 375175_._19_._peg_._2731 or 375175_._19_._peg_._520

51. O2 transport via diffusion (rxn05468_c)
   O2 [extracellular] <-> O2 [cytosol]

52. Uracil permease (rxn05197_c), EC 2.A.40.-.-
   H+ [extracellular] + Uracil [extracellular] <-> H+ [cytosol] + Uracil [cytosol]
   Genes: 375175_._19_._peg_._841

53. Potassium uptake (rxn05206_c), EC 1.A.1.-.-
   K+ [extracellular] <-> K+ [cytosol]
   Genes: 375175_._19_._peg_._507

54. CO2 transporter via diffusion (rxn05467_c)
   CO2 [extracellular] <-> CO2 [cytosol]

55. Octadecanoate transport via proton symport (rxn10161_c)
   H+ [extracellular] + ocdca [extracellular] -> H+ [cytosol] + ocdca [cytosol]

56. NMN permease (rxn10181_c)
   Nicotinamide ribonucleotide [extracellular] -> Nicotinamide ribonucleotide [cytosol]

57. sulfate transport in via proton symport (rxn05651_c), EC 2.A.53.-.-
   Sulfate [extracellular] + H+ [extracellular] -> Sulfate [cytosol] + H+ [cytosol]

58. chlorideion transport out via diffusion (rxn10473_c)
   Cl- [extracellular] -> Cl- [cytosol]

59. Thiamine transporter (rxn09657_c)
   H+ [extracellular] + Thiamin [extracellular] -> H+ [cytosol] + Thiamin [cytosol]

60. CoA transporter (rxn10832_c)
   CoA [extracellular] -> CoA [cytosol]

61. PHEt6 (rxn05306_c), EC 2.A.3.1.-
   L-Phenylalanine [extracellular] + H+ [extracellular] -> L-Phenylalanine [cytosol] + H+ [cytosol]

62. Branched chain amino acid:H+ symporter (Isoleucine) (rxn05244_c)
   H+ [extracellular] + L-Isoleucine [extracellular] -> H+ [cytosol] + L-Isoleucine [cytosol]

63. TYRt6 (rxn05301_c), EC 2.A.3.1.-
   H+ [extracellular] + L-Tyrosine [extracellular] -> H+ [cytosol] + L-Tyrosine [cytosol]

64. L-tryptophan transport in via proton symport (rxn05663_c), EC 2.A.3.1.-
   L-Tryptophan [extracellular] + H+ [extracellular] -> L-Tryptophan [cytosol] + H+ [cytosol]

65. thiosulfate transport via ABC system (rxn05176_c), EC 3.6.3.25, 7.3.2.d
   H2O [cytosol] + ATP [cytosol] + H2S2O3 [extracellular] -> ADP [cytosol] + Phosphate [cytosol] + H+ [cytosol] + H2S2O3 [cytosol]

66. calcium transport in/out via proton antiporter (rxn05514_c), EC 2.A.19.-.-
   Ca2+ [extracellular] + H+ [cytosol] -> Ca2+ [cytosol] + H+ [extracellular]

67. Menaquinone transport (rxn12664_c)
   Menaquinone 7 [extracellular] -> Menaquinone 7 [cytosol]

68. oxidized glutathione irreversible uniport (rxn09677_c)
   Oxidized glutathione [extracellular] -> Oxidized glutathione [cytosol]

69. folate transport via proton simport (rxn05255_c)
   H+ [extracellular] + Folate [extracellular] -> H+ [cytosol] + Folate [cytosol]

70. Heme transport via ABC system (rxn05148_c)
   H2O [cytosol] + ATP [cytosol] + Heme [extracellular] -> ADP [cytosol] + Phosphate [cytosol] + Heme [cytosol] + H+ [cytosol]

71. ATP-dependent permease AUS1 (rxn12860_c)
   Lanosterol [extracellular] -> Lanosterol [cytosol]

72. spermidine transport via ABC system (rxn05175_c), EC 3.6.3.31
   H2O [cytosol] + ATP [cytosol] + Spermidine [extracellular] -> ADP [cytosol] + Phosphate [cytosol] + H+ [cytosol] + Spermidine [cytosol]

73. Copper transport via ABC system (rxn10481_c)
   H2O [cytosol] + ATP [cytosol] + Cu2+ [extracellular] -> ADP [cytosol] + Phosphate [cytosol] + Cu2+ [cytosol] + H+ [cytosol]
   Genes: 375175_._19_._peg_._137 or 375175_._19_._peg_._1823 or 375175_._19_._peg_._2564 or 375175_._19_._peg_._2588

74. Copper-transporting ATPase (rxn05528_c), EC 3.6.3.-, 3.6.3.4, 3.A.3.-.-
   H2O [cytosol] + ATP [cytosol] + Cu2+ [cytosol] -> ADP [cytosol] + Phosphate [cytosol] + Cu2+ [extracellular] + H+ [cytosol]
   Genes: 375175_._19_._peg_._137 or 375175_._19_._peg_._1823 or 375175_._19_._peg_._2564 or 375175_._19_._peg_._2588

75. Mg2+-importing ATPase (rxn10571_c), EC 3.6.3.2, 7.2.2.m
   H2O [cytosol] + ATP [cytosol] + Mg [extracellular] -> ADP [cytosol] + Phosphate [cytosol] + H+ [cytosol] + Mg [cytosol]

76. magnesium transport in/out via permease (no H+) (rxn05616_c), EC 1.A.35.-.-
   Mg [cytosol] <-> Mg [extracellular]
   Genes: 375175_._19_._peg_._1111 or 375175_._19_._peg_._128

Genes: 375175_._19_._peg_._301, 375175_._19_._peg_._1237, 375175_._19_._peg_._1988, 375175_._19_._peg_._1238, 375175_._19_._peg_._1990, 375175_._19_._peg_._137, 375175_._19_._peg_._1823, 375175_._19_._peg_._2564, 375175_._19_._peg_._2588, 375175_._19_._peg_._1311, 375175_._19_._peg_._2006, 375175_._19_._peg_._1493, 375175_._19_._peg_._2293, 375175_._19_._peg_._1039, 375175_._19_._peg_._91, 375175_._19_._peg_._93, 375175_._19_._peg_._2130, 375175_._19_._peg_._2287, 375175_._19_._peg_._2288, 375175_._19_._peg_._1378, 375175_._19_._peg_._1379, 375175_._19_._peg_._1380, 375175_._19_._peg_._1381, 375175_._19_._peg_._1382, 375175_._19_._peg_._302, 375175_._19_._peg_._2189, 375175_._19_._peg_._2265, 375175_._19_._peg_._537, 375175_._19_._peg_._2158, 375175_._19_._peg_._2290, 375175_._19_._peg_._2420, 375175_._19_._peg_._2421, 375175_._19_._peg_._168, 375175_._19_._peg_._2233, 375175_._19_._peg_._2025, 375175_._19_._peg_._292, 375175_._19_._peg_._288, 375175_._19_._peg_._289, 375175_._19_._peg_._290, 375175_._19_._peg_._291, 375175_._19_._peg_._1587, 375175_._19_._peg_._2356, 375175_._19_._peg_._1333, 375175_._19_._peg_._300, 375175_._19_._peg_._126, 375175_._19_._peg_._127, 375175_._19_._peg_._1840, 375175_._19_._peg_._1111, 375175_._19_._peg_._128, 375175_._19_._peg_._1518, 375175_._19_._peg_._1939, 375175_._19_._peg_._2514, 375175_._19_._peg_._2595, 375175_._19_._peg_._2731, 375175_._19_._peg_._520, 375175_._19_._peg_._841, 375175_._19_._peg_._507, 375175_._19_._peg_._2185, 375175_._19_._peg_._60